One subsystem of Path2Models BMID000000141678, a genome-scale metabolic model of Rhodopseudomonas palustris (strain DX-1): 5 reactions and 4 genes.
The model assigns no subsystems; reactions are grouped by the KEGG pathway of their KEGG reaction, so a group may be only a fragment of its pathway. Arrows are two-way because the pipeline did not curate directions.

- (25R)-3alpha,7alpha-dihydroxy-5beta-cholestan-26-oyl-CoA(4-) <-> (25S)-3α,7α-dihydroxy-5β-cholestanoyl-CoA in the intracellular. 3alpha,7alpha-dihydroxy-5beta-cholestanoyl-CoA 25-epimerase (EC 5.1.99.4), encoded by Rpdx1_4845.
- (25R)-3alpha,7alpha,12alpha-trihydroxy-5beta-cholestan-26-oyl-CoA(4-) <-> (25S)-3α,7α,12α-trihydroxy-5β-cholestanoyl-CoA in the intracellular. 3alpha,7alpha,12alpha-trihydroxy-5beta-cholestan-26-oyl-CoA 25-epimerase (EC 5.1.99.4), encoded by Rpdx1_4845.
- glycocholate + H2O <-> glycine + cholate in the intracellular. Glycocholate amidohydrolase (EC 3.5.1.24), encoded by Rpdx1_3637 or MetaCyc_GHQR_3682_MONOMER.
- H2O + Taurocholate <-> taurine + cholate in the intracellular. Taurocholate amidohydrolase (EC 3.5.1.24), encoded by Rpdx1_3637.
- H2O + (24E)-3α,7α-dihydroxy-5β-cholest-24-enoyl-CoA <-> (24R,25R)-3α,7α,24-trihydroxy-5β-cholestanoyl CoA in the intracellular. 3alpha,7alpha,24-trihydroxy-5beta-cholestanoyl-CoA hydro-lyase [3alpha,7alpha-dihydroxy-5beta-cholest-24-enoyl-CoA-forming] (EC 4.2.1.107), encoded by MetaCyc_GHQR_2268_MONOMER.

Subsystem: Primary bile acid biosynthesis